Alanine, aspartate and glutamate metabolism in Thermoanaerobacterium thermosaccharolyticum DSM 571
Subsystem of KBase model GCF_000145615.1, a genome-scale metabolic model of Thermoanaerobacterium thermosaccharolyticum DSM 571. It holds 12 reactions and 15 genes.
The model file names no subsystems; reactions are grouped by the subsystem or pathway that their identifiers have in BiGG, VMH, KEGG or MetaCyc, so a group may be only a fragment of its pathway.

1. L-Aspartic acid:oxygen oxidoreductase (deaminating) (rxn00262_c0), EC 1.4.3.16, 1.4.3.2
   H2O + O2 + L-Aspartate -> NH3 + H2O2 + Oxaloacetate  (cytosol)
   Genes: nadB [TTHE_RS02770]
   KEGG R00357

2. L-Aspartate:2-oxoglutarate aminotransferase (rxn00260_c0), EC 2.6.1.1
   2-Oxoglutarate + L-Aspartate <-> L-Glutamate + Oxaloacetate  (cytosol)
   Genes: pdxR [TTHE_RS05315] and TTHE_RS11460 and TTHE_RS06850
   KEGG R00355

3. L-glutamine:D-fructose-6-phosphate isomerase (deaminating) (rxn00555_c0), EC 2.6.1.16
   L-Glutamine + D-fructose-6-phosphate <-> L-Glutamate + D-Glucosamine phosphate  (cytosol)
   Genes: glmS [TTHE_RS02520]
   KEGG R00768

4. L-Glutamate:ammonia ligase (ADP-forming) (rxn00187_c0), EC 6.3.1.2
   ATP + NH3 + L-Glutamate -> ADP + Phosphate + L-Glutamine + H+  (cytosol)
   Genes: TTHE_RS06030 or glnA [TTHE_RS05275]
   KEGG R00253

5. L-aspartate:L-glutamine amido-ligase (AMP-forming) (rxn00416_c0), EC 6.3.5.4
   H2O + ATP + L-Aspartate + L-Glutamine -> PPi + AMP + L-Glutamate + 2 H+ + L-Asparagine  (cytosol)
   Genes: asnB [TTHE_RS09825]
   KEGG R00578

6. L-Glutamate:NADP+ oxidoreductase (deaminating) (rxn00184_c0), EC 1.4.1.3, 1.4.1.4
   H2O + NADP + L-Glutamate <-> NADPH + NH3 + 2-Oxoglutarate + H+  (cytosol)
   Genes: gdhA [TTHE_RS06325]
   KEGG R00248

7. L-Glutamate:NADP+ oxidoreductase (transaminating) (rxn00085_c0), EC 1.4.1.13
   NADP + 2 L-Glutamate <-> NADPH + 2-Oxoglutarate + L-Glutamine + H+  (cytosol)
   Genes: gltA [TTHE_RS05745] and TTHE_RS03125
   KEGG R00114

8. L-Glutamine amidohydrolase (rxn00189_c0), EC 3.5.1.2, 3.5.1.38, 6.3.5.4
   H2O + L-Glutamine -> NH3 + L-Glutamate  (cytosol)
   Genes: TTHE_RS04475
   KEGG R00256

9. L-Citrulline:L-aspartate ligase (AMP-forming) (rxn01434_c0), EC 6.3.4.5
   ATP + L-Aspartate + Citrulline <-> PPi + AMP + 2 H+ + L-Argininosuccinate  (cytosol)
   Genes: TTHE_RS01220
   KEGG R01954

10. 2-(Nomega-L-arginino)succinate arginine-lyase (fumarate-forming) (rxn00802_c0), EC 4.3.2.1
   L-Argininosuccinate <-> L-Arginine + Fumarate  (cytosol)
   Genes: argH [TTHE_RS01225]
   KEGG R01086

11. L-Aspartate ammonia-lyase (rxn00347_c0), EC 3.5.1.38, 4.3.1.1
   L-Aspartate <-> NH3 + Fumarate  (cytosol)
   Genes: TTHE_RS01265
   KEGG R00490

12. L-Alanine:NAD+ oxidoreductase (deaminating) (rxn00278_c0), EC 1.4.1.1
   NADH + NH3 + Pyruvate + H+ -> H2O + NAD + L-Alanine  (cytosol)
   KEGG R00396